2702.174 (emmamglass/Gardnerella_Pangenome): Vitamin B6 metabolism
Organism: Gardnerella vaginalis
4 reactions and 4 genes.
The model file names no subsystems; reactions are grouped by the subsystem or pathway that their identifiers have in BiGG, VMH, KEGG or MetaCyc, so a group may be only a fragment of its pathway.
The model names genes by KEGG entries, such as gva:HMPREF0424_1019. These are probably homologs, not this organism's own genes.

reaction | equation | compartment | EC | gene rule | PMID
O-Phospho-4-hydroxy-L-threonine phospho-lyase (adding water) | 4-(Phosphonooxy)-threonine + H2O -> 4-Hydroxy-L-threonine + Phosphate | cytosol | 4.2.3.1 | gva:HMPREF0424_1019 | -
PYRIDOXINE-4-DEHYDROGENASE-RXN | Pyridoxol + NADP <-> Pyridoxal + NADPH + H+ | cytosol | 1.1.1.65 | gva:HMPREF0424_0214 | -
ATP:pyridoxal 5'-phosphotransferase | ATP + Pyridoxal <-> ADP + Pyridoxal phosphate + H+ | cytosol | 2.7.1.35 | - | -
R07456 | Pyridoxal phosphate + L-Glutamate -> L-Glutamine + Glyceraldehyde3-phosphate + D-Ribulose5-phosphate | cytosol | - | gva:HMPREF0424_1059 or gva:HMPREF0424_1060 | -

Genes: gva:HMPREF0424_1019, gva:HMPREF0424_0214, gva:HMPREF0424_1059, gva:HMPREF0424_1060